One subsystem of AGORA2 Collinsella aerofaciens ATCC 25986, a genome-scale metabolic model of Collinsella aerofaciens ATCC 25986, version 2.01: 13 reactions and 9 genes.

- N-acetyl-D-galactosamine + ATP → N-Acetyl-D-galactosamine 6-phosphate + ADP + proton in the cytosol. N-acetylgalactosamine kinase (6-phosphate) (EC 2.7.1.157), no gene assigned.
- N-acetyl-D-glucosamine + ATP → N-acetyl-D-glucosamine 6-phosphate(2-) + ADP + proton in the cytosol. N-Acetylglucosamine Kinase (EC 2.7.1.59), no gene assigned. Rhea 17420; KEGG R01201; MetaNetX MNXR95249.
- N-acetyl-D-glucosamine 6-phosphate(2-) + Water → Acetate + D-Glucosamine 6-phosphate in the cytosol. N-Acetylglucosamine-6-Phosphate Deacetylase (EC 3.5.1.25), encoded by 411903.6.peg.2045 or 411903.6.peg.2053. Rhea 22939; KEGG R02059; MetaNetX MNXR95528.
- D-Glucosamine 6-phosphate + Water → D-Fructose 6-phosphate + Ammonium in the cytosol. Glucosamine-6-Phosphate Deaminase (EC 3.5.99.6), encoded by 411903.6.peg.658. Rhea 12175; KEGG R00765; MetaNetX MNXR99905.
- D-Fructose 6-phosphate + L-glutamine → D-Glucosamine 6-phosphate + L-glutamate in the cytosol. Glutamine-Fructose-6-Phosphate Transaminase (EC 2.6.1.16), encoded by 411903.6.1495.peg. MetaNetX MNXR100107.
- N-acetyl-D-mannosamine 6-phosphate(2-) ⇌ N-acetyl-D-glucosamine 6-phosphate(2-) in the cytosol. N-acetylmannosamine 6-phosphate epimerase (EC 5.1.3.9), encoded by 411903.6.peg.1948. MetaNetX MNXR81674.
- N-acetylneuraminate → N-acetyl-D-mannosamine + Pyruvate in the cytosol. N-Acetylneuraminate lyase (EC 4.1.3.3), no gene assigned. Rhea 23299; KEGG R01811; MetaNetX MNXR95296.
- N-acetyl-D-mannosamine + ATP → N-acetyl-D-mannosamine 6-phosphate(2-) + ADP + proton in the cytosol. N-Acetyl-D-Mannosamine Kinase (EC 2.7.1.60), no gene assigned. Rhea 25256; KEGG R02705; MetaNetX MNXR95805.
- ATP + D-Glucosamine → ADP + D-Glucosamine 6-phosphate + proton in the cytosol. Hexokinase (D-Glucosamine:ATP) (EC 2.7.1.1, 2.7.1.8), no gene assigned. Rhea 10951; KEGG R01961; MetaNetX MNXR100613.
- N-Acetyl-D-glucosamine 1-phosphate + proton + UTP → Diphosphate + UDP-N-acetyl-alpha-D-glucosamine(2-) in the cytosol. UDP-N-Acetylglucosamine Diphosphorylase (EC 2.7.7.23), encoded by 411903.6.1645_5_4.peg. MetaNetX MNXR105033.
- UDP-N-acetyl-alpha-D-glucosamine(2-) ⇌ UDP-N-acetyl-D-galactosamine(2-) in the cytosol. UDP-N-Acetylglucosamine 4-Epimerase (EC 5.1.3.7), encoded by 411903.6.peg.1712. MetaNetX MNXR55978.
- Phosphoenolpyruvate + UDP-N-acetyl-alpha-D-glucosamine(2-) ⇌ hydrogenphosphate + UDP-N-acetyl-3-O-(1-carboxyvinyl)-D-glucosamine in the cytosol. UDP-N-acetylglucosamine 1-carboxyvinyltransferase (EC 2.5.1.7), encoded by 411903.6.peg.1577. MetaNetX MNXR55980.
- UDP-D-galactose(2-) → UDP-D-galacto-1,4-furanose in the cytosol. UDPgalactopyranose mutase (EC 5.4.99.9), encoded by 411903.6.peg.327. MetaNetX MNXR55999.

Subsystem: Aminosugar metabolism